De Novo Triacylglycerol Biosynthesis TG(20:4(5Z,8Z,11Z,14Z)/22:5(7Z,10Z,13Z,16Z,19Z)/22:5(4Z,7Z,10Z,13Z,16Z)) (SMP0157216)

Organism: Bos taurus
Category: Metabolite Pathway / Metabolic
Propagated by homology from SMP0024958

Summary
A triglyceride (TG, triacylglycerol, TAG, or triacylglyceride) is an ester derived from glycerol and three fatty acids. Triglycerides are the main constituents of body fat in humans and other animals, as well as vegetable fat. They are also present in the blood to enable the bidirectional transference of adipose fat and blood glucose from the liver, and are a major component of human skin oils. (Wikipedia) De novo biosynthesis of triglycerides is also known as the phosphatidic acid pathway, and it is mainly associated with the liver and adipose tissue. All membrane-localized enzymes are coloured dark green in the image. First, dihydroxyacetone phosphate (or glycerone phosphate) from glycolysis is used by the cytosolic enzyme glycerol-3-phosphate dehydrogenase [NAD(+)] to synthesize sn-glycerol 3-phosphate. Second, the mitochondrial outer membrane enzyme glycerol-3-phosphate acyltransferase esterifies an acyl-group to the sn-1 position of sn-glycerol 3-phosphate to form 1-acyl-sn-glycerol 3-phosphate (lysophosphatidic acid or LPA). The next three steps are localized to the endoplasmic reticulum membrane. The enzyme 1-acyl-sn-glycerol-3-phosphate acyltransferase converts LPA into phosphatidic acid (1,2-diacyl-sn-glycerol 3-phosphate) by esterifying an acyl-group to the sn-2 position of the glycerol backbone. Next, magnesium-dependent phosphatidate phosphatase catalyzes the conversion of phosphatidic acid into diacylglycerol. Last, the enzyme diacylglycerol O-acyltransferase synthesizes triacylglycerol from diacylglycerol and a fatty acyl-CoA.

Reactions among these elements
1. Dihydroxyacetone phosphate + NADH => Glycerol 3-phosphate + NAD; catalyst: Glycerol-3-phosphate dehydrogenase [NAD(+)], cytoplasmic (GPD1)
2. Arachidonyl-CoA + Glycerol 3-phosphate => Coenzyme A + LysoPA(20:4(5Z,8Z,11Z,14Z)/0:0); catalyst: Glycerol-3-phosphate acyltransferase (GNPAT)
3. LysoPA(20:4(5Z,8Z,11Z,14Z)/0:0) + Clupanodonoyl-CoA => Coenzyme A + PA(20:4(5Z,8Z,11Z,14Z)/22:5(7Z,10Z,13Z,16Z,19Z)); catalyst: 1-Acyl-sn-glycerol-3-phosphate acyltransferase (AGPAT1)
4. PA(20:4(5Z,8Z,11Z,14Z)/22:5(7Z,10Z,13Z,16Z,19Z)) + Water => DG(20:4(5Z,8Z,11Z,14Z)/22:5(7Z,10Z,13Z,16Z,19Z)/0:0) + Phosphate; catalyst: Phosphatidate phosphatase
5. DG(20:4(5Z,8Z,11Z,14Z)/22:5(7Z,10Z,13Z,16Z,19Z)/0:0) + Osbondoyl-CoA => TG(20:4(5Z,8Z,11Z,14Z)/22:5(7Z,10Z,13Z,16Z,19Z)/22:5(4Z,7Z,10Z,13Z,16Z)) + Coenzyme A; catalyst: Diacylglycerol O-acyltransferase

Proteins
Glycerol-3-phosphate dehydrogenase [NAD(+)], cytoplasmic (GPD1, Q5EA88)

Metabolites
Arachidonyl-CoA; Clupanodonoyl-CoA; Coenzyme A; DG(20:4(5Z,8Z,11Z,14Z)/22:5(7Z,10Z,13Z,16Z,19Z)/0:0); Dihydroxyacetone phosphate; Glycerol 3-phosphate; Hydrogen Ion; LysoPA(20:4(5Z,8Z,11Z,14Z)/0:0); NAD; NADH; Osbondoyl-CoA; PA(20:4(5Z,8Z,11Z,14Z)/22:5(7Z,10Z,13Z,16Z,19Z)); Phosphate; TG(20:4(5Z,8Z,11Z,14Z)/22:5(7Z,10Z,13Z,16Z,19Z)/22:5(4Z,7Z,10Z,13Z,16Z)); Water

References
PMID 16305752, PMID 16276094, PMID 11860120, PMID 19393038, PMID 11827942, PMID 12077321